Cardiolipin Biosynthesis CL(i-12:0/21:0/21:0/21:0) (SMP0253009)

Organism: Homo sapiens
Category: Metabolite Pathway / Metabolic

Description:
Cardiolipin (CL) is an important component of the inner mitochondrial membrane where it constitutes about 20% of the total lipid composition. It is essential for the optimal function of numerous enzymes that are involved in mitochondrial energy metabolism (Wikipedia). Cardiolipin biosynthesis occurs mainly in the mitochondria, but there also exists an alternative synthesis route for CDP-diacylglycerol that takes place in the endoplasmic reticulum. This second route may supplement this pathway. All membrane-localized enzymes are coloured dark green in the image. First, dihydroxyacetone phosphate (or glycerone phosphate) from glycolysis is used by the cytosolic enzyme glycerol-3-phosphate dehydrogenase [NAD(+)] to synthesize sn-glycerol 3-phosphate. Second, the mitochondrial outer membrane enzyme glycerol-3-phosphate acyltransferase esterifies an acyl-group to the sn-1 position of sn-glycerol 3-phosphate to form 1-acyl-sn-glycerol 3-phosphate (lysophosphatidic acid or LPA). Third, the enzyme 1-acyl-sn-glycerol-3-phosphate acyltransferase converts LPA into phosphatidic acid (PA or 1,2-diacyl-sn-glycerol 3-phosphate) by esterifying an acyl-group to the sn-2 position of the glycerol backbone. PA is then transferred to the inner mitochondrial membrane to continue cardiolipin synthesis. Fourth, magnesium-dependent phosphatidate cytidylyltransferase catalyzes the conversion of PA into CDP-diacylglycerol. Fifth, CDP-diacylglycerol--glycerol-3-phosphate 3-phosphatidyltransferase synthesizes phosphatidylglycerophosphate (PGP). Sixth, phosphatidylglycerophosphatase and protein-tyrosine phosphatase dephosphorylates PGP to form phosphatidylglycerol (PG). Last, cardiolipin synthase catalyzes the synthesis of cardiolipin by transferring a phosphatidyl group from a second CDP-diacylglycerol to PG. It requires a divalent metal cation cofactor.

References:
PMID 16678169, PMID 21173190, PMID 22409430, PMID 18238778, PMID 16460752, PMID 24549054, PMID 7772607, PMID 14702039, PMID 17974005